One subsystem of AGORA2 Escherichia coli 541 15, a genome-scale metabolic model of Escherichia coli 541 15, version 2.01: 20 reactions and 16 genes.

- Glyceraldehyde 3-phosphate + H+ + Pyruvate → CO2 + 1-deoxy-D-xylulose 5-phosphate in the cytosol. 1-deoxy-D-xylulose 5-phosphate synthase (EC 4.1.3.37), encoded by 752785.3.1868.peg.
- 1-deoxy-D-xylulose 5-phosphate + H+ + NADPH ⇌ 2-C-methyl-D-erythritol 4-phosphate + NADP+ in the cytosol. 1-deoxy-D-xylulose reductoisomerase, reversible (EC 1.1.1.267), encoded by EC54115_RS21610 or WP_000811923.1.
- 2-C-methyl-D-erythritol 4-phosphate + CTP + H+ → 4-(cytidine 5-diphospho)-2-C-methyl-D-erythritol + Diphosphate in the cytosol. 2-C-methyl-D-erythritol 4-phosphate cytidylyltransferase (EC 2.7.7.60), encoded by WP_000246138.1 or EC54115_RS18145.
- 4-(cytidine 5-diphospho)-2-C-methyl-D-erythritol + ATP → 2-phospho-4-(cytidine 5-diphospho)-2-C-methyl-D-erythritol + ADP + H+ in the cytosol. 4-(cytidine 5-diphospho)-2-C-methyl-D-erythritol kinase (EC 2.7.1.148), encoded by EC54115_RS05130.
- 2-phospho-4-(cytidine 5-diphospho)-2-C-methyl-D-erythritol → 2-C-methyl-D-erythritol 2,4-cyclodiphosphate + CMP in the cytosol. 2-C-methyl-D-erythritol 2,4-cyclodiphosphate synthase (EC 4.6.1.12), encoded by EC54115_RS18150 or WP_001219242.1.
- 2-C-methyl-D-erythritol 2,4-cyclodiphosphate + NADH → 1-hydroxy-2-methyl-2-(E)-butenyl 4-diphosphate + H2O + NAD+ in the cytosol. 2C-methyl-D-erythritol 2,4 cyclodiphosphate dehydratase (EC 1.17.7.1), encoded by EC54115_RS22605.
- 1-hydroxy-2-methyl-2-(E)-butenyl 4-diphosphate + H+ + NADH → Dimethylallyl diphosphate + H2O + NAD+ in the cytosol. 1-hydroxy-2-methyl-2-(E)-butenyl 4-diphosphate reductase (dmpp) (EC 1.17.1.2), encoded by EC54115_RS20920 or WP_001166395.1.
- Aspulvinone E + 2 Dimethylallyl diphosphate ⇌ Aspulvinone H + 2 Diphosphate in the cytosol. Dimethylallyl-diphosphate:aspulvinone-E dimethylallyltransferase, encoded by EC54115_RS02705.
- 1-hydroxy-2-methyl-2-(E)-butenyl 4-diphosphate + H+ + NADPH ⇌ Dimethylallyl diphosphate + H2O + NADP+ in the cytosol. 4-hydroxy-3-methylbut-2-enyl diphosphate reductase (NADP), reversible (EC 1.17.1.2), encoded by WP_001166395.1 or EC54115_RS20920.
- Dimethylallyl diphosphate + Leachianone G ⇌ Diphosphate + Sophoraflavanone G in the cytosol. dimethylallyl-diphosphate:leachianone-G 2-dimethylallyltransferase, encoded by EC54115_RS21960.
- Dimethylallyl diphosphate + Naringenin ⇌ Flavaprenin + Diphosphate in the cytosol. dimethylallyl-diphosphate:naringenin 8-dimethylallyltransferase, encoded by EC54115_RS01995.
- 1-hydroxy-2-methyl-2-(E)-butenyl 4-diphosphate + H+ + NADH → H2O + Isopentenyl diphosphate + NAD+ in the cytosol. 1-hydroxy-2-methyl-2-(E)-butenyl 4-diphosphate reductase (ipdp) (EC 1.17.1.2), encoded by WP_001166395.1 or EC54115_RS20920.
- 2-trans,6-trans,10-trans-geranylgeranyl diphosphate(3-) + Isopentenyl diphosphate → all-trans-Pentaprenyl diphosphate + Diphosphate in the cytosol. geranylgeranyltranstransferase (EC 2.5.1.81), encoded by EC54115_RS17685.
- Isopentenyl diphosphate + all-trans-Pentaprenyl diphosphate → all-trans-Hexaprenyl diphosphate + Diphosphate in the cytosol. trans-pentaprenyltranstransferase (EC 2.5.1.90), encoded by EC54115_RS17685.
- all-trans-Hexaprenyl diphosphate + Isopentenyl diphosphate → all-trans-Heptaprenyl diphosphate + Diphosphate in the cytosol. trans-hexaprenyltranstransferase (EC 2.5.1.30), encoded by EC54115_RS17685.
- all-trans-Heptaprenyl diphosphate + Isopentenyl diphosphate → all-trans-Octaprenyl diphosphate + Diphosphate in the cytosol. all-trans-Heptaprenyltransferase (EC 2.5.1.90), encoded by EC54115_RS17685.
- Farnesyl diphosphate + 4 Isopentenyl diphosphate → all-trans-Heptaprenyl diphosphate + 4 Diphosphate in the cytosol. prenyl transferase (EC 2.5.1.30), no gene assigned.
- 1-hydroxy-2-methyl-2-(E)-butenyl 4-diphosphate + H+ + NADPH → H2O + Isopentenyl diphosphate + NADP+ in the cytosol. isopentenyl-diphosphateNAD(P)+ oxidoreductase (EC 1.17.1.2), encoded by WP_001166395.1 or EC54115_RS20920.
- H2O + O2 + Prenyl-L-cysteine → L-cysteine + Hydrogen peroxide + Prenal in the cytosol. S-prenyl-L-cysteine:oxygen oxidoreductase, encoded by WP_001295196.1.
- 4-hydroxybenzoate + all-trans-Nonaprenyl diphosphate; solanesyl diphosphate ⇌ Nonaprenyl-4-hydroxybenzoate + Diphosphate in the cytosol. solanesyl-diphosphate:4-hydroxybenzoate nonaprenyltransferase, encoded by EC54115_RS02705.

Subsystem: Terpenoid backbone biosynthesis